SRR9205879.asm1 (Gibbons-Lab/2021_microbiome_course_data): Nucleotide Metabolism
Organism: an organism or community that the file does not name
40 reactions and 16 genes.
The model file names no subsystems; reactions are grouped by the subsystem or pathway that their identifiers have in BiGG, VMH, KEGG or MetaCyc, so a group may be only a fragment of its pathway.

1. Adenylate kinase (Inorganic triphosphate), EC 2.7.4.3
   AMP + Inorganic triphosphate ⇌ ADP + Diphosphate  (cytosol)
   Genes: k141_20_103
   MetaNetX MNXR95451

2. Adenylate kinase (Inorganic triphosphate)
   AMP + Inorganic triphosphate ⇌ ADP + Diphosphate  (cytosol)
   Genes: k141_20_103

3. NCAIR synthetase and NCAIR mutase
   5-amino-1-(5-phospho-D-ribosyl)imidazole + ATP + Bicarbonate → 5-amino-1-(5-phospho-D-ribosyl)imidazole-4-carboxylate + ADP + H+ + Phosphate  (cytosol)
   Genes: k141_59_30

4. Aspartate carbamoyltransferase
   L-Aspartate + Carbamoyl phosphate → N-Carbamoyl-L-aspartate + H+ + Phosphate  (cytosol)
   Genes: k141_64_127

5. ATP pyridoxal 5'-phosphotransferase
   ATP + Pyridoxamine → ADP + Pyridoxamine 5'-phosphate + H+  (cytosol)
   Genes: k141_64_22

6. DTTP cytidine 5'-phosphotransferase
   Cytidine + DTTP ⇌ CMP + DTDP + H+  (cytosol)
   Genes: k141_55_270

7. CMP deaminase, EC 3.5.4.12
   CMP + H2O + H+ → Ammonium + UMP  (cytosol)
   Genes: k141_11_140 or k141_12_74
   MetaNetX MNXR96803

8. CTP synthase  NH3, EC 6.3.4.2
   ATP + Ammonium + UTP → ADP + CTP + 2 H+ + Phosphate  (cytosol)
   Genes: k141_10_26
   Rhea 16597, 16598; KEGG R00571; MetaNetX MNXR96944

9. Cytidine kinase (ATP)
   ATP + Cytidine → ADP + CMP + H+  (cytosol)
   Genes: k141_55_270

10. Cytidine kinase (GTP)
   Cytidine + GTP → CMP + GDP + H+  (cytosol)
   Genes: k141_55_270

11. Cytidylate kinase (dCMP,dGTP)
   Cytidine + DGTP ⇌ CMP + DGDP + H+  (cytosol)
   Genes: k141_55_270

12. DATP cytidine 5'-phosphotransferase
   Cytidine + DATP → CMP + DADP + H+  (cytosol)
   Genes: k141_55_270

13. DATP uridine 5'-phosphotransferase
   DATP + Uridine → DADP + UMP + H+  (cytosol)
   Genes: k141_55_270

14. DCTP cytidine 5'-phosphotransferase
   Cytidine + DCTP → CMP + DCDP + H+  (cytosol)
   Genes: k141_55_270

15. DGTP uridine 5'-phosphotransferase
   DGTP + Uridine → DGDP + UMP + H+  (cytosol)
   Genes: k141_55_270

16. Dihydoorotic acid dehydrogenase NAD
   (S)-Dihydroorotate + NAD+ → H+ + NADH + Orotate  (cytosol)
   Genes: k141_46_136 and k141_46_137

17. DTTP uridine 5'-phosphotransferase
   DTTP + Uridine → DTDP + UMP + H+  (cytosol)
   Genes: k141_55_270

18. DUTP cytidine 5'-phosphotransferase
   Cytidine + DUTP → CMP + DUDP + H+  (cytosol)
   Genes: k141_55_270

19. DUTP uridine 5'-phosphotransferase
   DUTP + Uridine → DUDP + UMP + H+  (cytosol)
   Genes: k141_55_270

20. Glutamyl-tRNA synthetase
   ATP + L-Glutamate + TRNA (Glu) → AMP + L-Glutamyl-tRNA(Glu) + Diphosphate  (cytosol)
   Genes: k141_21_73

21. 5-Methylcytosine aminohydrolase, EC 3.5.4.1
   5-Methylcytosine + H2O + H+ → Ammonium + Thymine  (cytosol)
   Genes: k141_49_218
   Rhea 30759, 30760; KEGG R01411; MetaNetX MNXR101425

22. Purine-nucleoside phosphorylase (Adenosine)
   Adenosine + Phosphate ⇌ Adenine + Alpha-D-Ribose 1-phosphate  (cytosol)
   Genes: k141_20_21

23. Purine-nucleoside phosphorylase (Deoxyadenosine)
   Deoxyadenosine + Phosphate ⇌ 2-Deoxy-D-ribose 1-phosphate + Adenine  (cytosol)
   Genes: k141_20_21

24. Deoxyuridine phosphorylase
   Deoxyuridine + Phosphate ⇌ 2-Deoxy-D-ribose 1-phosphate + Uracil  (cytosol)
   Genes: k141_20_21

25. Purine-nucleoside phosphorylase (Deoxyguanosine)
   Deoxyguanosine + Phosphate ⇌ 2-Deoxy-D-ribose 1-phosphate + Guanine  (cytosol)
   Genes: k141_20_21

26. Purine-nucleoside phosphorylase (Deoxyinosine)
   Deoxyinosine + Phosphate ⇌ 2-Deoxy-D-ribose 1-phosphate + Hypoxanthine  (cytosol)
   Genes: k141_20_21

27. Purine-nucleoside phosphorylase (Inosine)
   Inosine + Phosphate ⇌ Hypoxanthine + Alpha-D-Ribose 1-phosphate  (cytosol)
   Genes: k141_20_21

28. Purine-nucleoside phosphorylase (Xanthosine)
   Phosphate + Xanthosine ⇌ Alpha-D-Ribose 1-phosphate + Xanthine  (cytosol)
   Genes: k141_20_21

29. Pyrimidine-nucleoside phosphorylase (cytosine)
   Cytidine + Phosphate ⇌ Cytosine + Alpha-D-Ribose 1-phosphate  (cytosol)

30. Purine-nucleoside phosphorylase (Guanosine)
   Guanosine + Phosphate → Guanine + Alpha-D-Ribose 1-phosphate  (cytosol)
   Genes: k141_20_21

31. Thymidine kinase (ATP:thymidine)
   ATP + Thymidine → ADP + DTMP + H+  (cytosol)
   Genes: k141_49_269

32. UTP cytidine 5'-phosphotransferase
   Cytidine + UTP → CMP + UDP + H+  (cytosol)
   Genes: k141_55_270

33. DCTP uridine 5'-phosphotransferase
   DCTP + Uridine → DCDP + UMP + H+  (cytosol)
   Genes: k141_55_270

34. UTP uridine 5'-phosphotransferase
   Uridine + UTP → UDP + UMP + H+  (cytosol)
   Genes: k141_55_270

35. Uridine kinase (ATP:Uridine)
   ATP + Uridine → ADP + UMP + H+  (cytosol)
   Genes: k141_55_270

36. Uridine kinase (GTP:Uridine)
   GTP + Uridine → GDP + UMP + H+  (cytosol)
   Genes: k141_55_270

37. Uridine kinase (ITP:Uridine)
   ITP + Uridine → IDP + UMP + H+  (cytosol)
   Genes: k141_55_270

38. ITP cytidine 5'-phosphotransferase
   Cytidine + ITP → CMP + IDP + H+  (cytosol)
   Genes: k141_14_216

39. Deoxyuridine kinase (ATP:Deoxyuridine)
   ATP + Deoxyuridine → ADP + DUMP + H+  (cytosol)
   Genes: k141_49_269

40. 5'-nucleotidase (dUMP)
   DUMP + H2O → Deoxyuridine + Phosphate  (cytosol)
   Genes: k141_49_269 or k141_49_350